One subsystem of ecModel_batch (SysBioChalmers/EnzymeConstrained_humanModels), a genome-scale metabolic model of Homo sapiens: 42 reactions and 15 genes.

- FAD + linoleoyl-CoA => pmet_HMR_3275 in the mitochondria. (arm), encoded by ACADVL or ACADM or ACAD9.
- 6.825e-06 prot_P49748 [extracellular] + pmet_HMR_3275 [mitochondria] => FADH2 [mitochondria] + trans,cis,cis-2,9,12-octadecatrienoyl-CoA [mitochondria]. (No1), encoded by ACADVL.
- H2O [mitochondria] + trans,cis,cis-2,9,12-octadecatrienoyl-CoA [mitochondria] + 4.9017e-08 prot_P30084 [extracellular] + 4.9017e-08 prot_P40939 [extracellular] + 4.9017e-08 prot_Q08426 [extracellular] => (3S)-3-hydroxylinoleoyl-CoA [mitochondria]. (No1), encoded by HADHA and EHHADH and ECHS1.
- (3S)-3-hydroxylinoleoyl-CoA [mitochondria] + NAD+ [mitochondria] + 1.5288e-07 prot_P40939 [extracellular] + 1.5288e-07 prot_Q16836 [extracellular] + 1.5288e-07 prot_Q99714 [extracellular] => 3-oxolinoleoyl-CoA [mitochondria] + H+ [mitochondria] + NADH [mitochondria]. (No1), encoded by HSD17B10 and HADHA and HADH.
- 3-oxolinoleoyl-CoA [mitochondria] + CoA [mitochondria] + 1.8769e-05 prot_P40939 [extracellular] + 1.8769e-05 prot_P42765 [extracellular] + 1.8769e-05 prot_P55084 [extracellular] => acetyl-CoA [mitochondria] + cis,cis-palmito-7,10-dienoyl-CoA [mitochondria]. (No1), encoded by HADHA and HADHB and ACAA2.
- cis,cis-palmito-7,10-dienoyl-CoA + FAD => pmet_HMR_3280 in the mitochondria. (arm), encoded by ACADVL or ACADM or ACAD9.
- 6.825e-06 prot_P49748 [extracellular] + pmet_HMR_3280 [mitochondria] => FADH2 [mitochondria] + trans,cis,cis-2,7,10-hexadecatrienoyl-CoA [mitochondria]. (No1), encoded by ACADVL.
- H2O [mitochondria] + trans,cis,cis-2,7,10-hexadecatrienoyl-CoA [mitochondria] + 4.9017e-08 prot_P30084 [extracellular] + 4.9017e-08 prot_P40939 [extracellular] + 4.9017e-08 prot_Q08426 [extracellular] => (3S)-3-hydroxy-cis,cis-palmito-7,10-dienoyl-CoA [mitochondria]. (No1), encoded by HADHA and EHHADH and ECHS1.
- (3S)-3-hydroxy-cis,cis-palmito-7,10-dienoyl-CoA [mitochondria] + NAD+ [mitochondria] + 1.5288e-07 prot_P40939 [extracellular] + 1.5288e-07 prot_Q16836 [extracellular] + 1.5288e-07 prot_Q99714 [extracellular] => 3-oxo-cis,cis-7,10-hexadecadienoyl-CoA [mitochondria] + H+ [mitochondria] + NADH [mitochondria]. (No1), encoded by HSD17B10 and HADHA and HADH.
- 3-oxo-cis,cis-7,10-hexadecadienoyl-CoA [mitochondria] + CoA [mitochondria] + 1.8769e-05 prot_P40939 [extracellular] + 1.8769e-05 prot_P42765 [extracellular] + 1.8769e-05 prot_P55084 [extracellular] => acetyl-CoA [mitochondria] + cis,cis-myristo-5,8-dienoyl-CoA [mitochondria]. (No1), encoded by HADHA and HADHB and ACAA2.
- cis,cis-myristo-5,8-dienoyl-CoA + FAD => pmet_HMR_3284 in the mitochondria. (arm), encoded by ACADVL or ACADM or ACAD9.
- 6.825e-06 prot_P49748 [extracellular] + pmet_HMR_3284 [mitochondria] => FADH2 [mitochondria] + trans-2-cis,cis-5,8-tetradecatrienoyl-CoA [mitochondria]. (No1), encoded by ACADVL.
- H2O [mitochondria] + trans-2-cis,cis-5,8-tetradecatrienoyl-CoA [mitochondria] + 4.9017e-08 prot_P30084 [extracellular] + 4.9017e-08 prot_P40939 [extracellular] + 4.9017e-08 prot_Q08426 [extracellular] => 3(S)-hydroxy-(5Z,8Z)-tetradecadienoyl-CoA [mitochondria]. (No1), encoded by HADHA and EHHADH and ECHS1.
- 3(S)-hydroxy-(5Z,8Z)-tetradecadienoyl-CoA [mitochondria] + NAD+ [mitochondria] + 1.5288e-07 prot_P40939 [extracellular] + 1.5288e-07 prot_Q16836 [extracellular] + 1.5288e-07 prot_Q99714 [extracellular] => 3-oxo-cis,cis-5,8-tetradecadienoyl-CoA [mitochondria] + H+ [mitochondria] + NADH [mitochondria]. (No1), encoded by HSD17B10 and HADHA and HADH.
- 3-oxo-cis,cis-5,8-tetradecadienoyl-CoA [mitochondria] + CoA [mitochondria] + 1.8769e-05 prot_P40939 [extracellular] + 1.8769e-05 prot_P42765 [extracellular] + 1.8769e-05 prot_P55084 [extracellular] => acetyl-CoA [mitochondria] + cis,cis-3,6-dodecadienoyl-CoA [mitochondria]. (No1), encoded by HADHA and HADHB and ACAA2.
- cis,cis-3,6-dodecadienoyl-CoA => pmet_HMR_3288 in the mitochondria. (arm), encoded by ECH1 or EHHADH or ECI1 or ECI2.
- 5.6805e-08 prot_Q13011 [extracellular] + pmet_HMR_3288 [mitochondria] => trans,cis-lauro-2,6-dienoyl-CoA [mitochondria]. (No1), encoded by ECH1.
- H2O [mitochondria] + trans,cis-lauro-2,6-dienoyl-CoA [mitochondria] + 4.9017e-08 prot_P30084 [extracellular] + 4.9017e-08 prot_P40939 [extracellular] + 4.9017e-08 prot_Q08426 [extracellular] => (3S)-3-hydroxydodec-cis-6-enoyl-CoA [mitochondria]. (No1), encoded by HADHA and EHHADH and ECHS1.
- (3S)-3-hydroxydodec-cis-6-enoyl-CoA [mitochondria] + NAD+ [mitochondria] + 1.5288e-07 prot_P40939 [extracellular] + 1.5288e-07 prot_Q16836 [extracellular] + 1.5288e-07 prot_Q99714 [extracellular] => 3-oxolaur-6-cis-enoyl-CoA [mitochondria] + H+ [mitochondria] + NADH [mitochondria]. (No1), encoded by HSD17B10 and HADHA and HADH.
- 3-oxolaur-6-cis-enoyl-CoA [mitochondria] + CoA [mitochondria] + 1.8769e-05 prot_P40939 [extracellular] + 1.8769e-05 prot_P42765 [extracellular] + 1.8769e-05 prot_P55084 [extracellular] => 4-cis-decenoyl-CoA [mitochondria] + acetyl-CoA [mitochondria]. (No1), encoded by HADHA and HADHB and ACAA2.
- 4-cis-decenoyl-CoA + FAD => pmet_HMR_3294 in the mitochondria. (arm), encoded by ACADVL or ACADM or ACAD9.
- 6.825e-06 prot_P49748 [extracellular] + pmet_HMR_3294 [mitochondria] => 2-trans-4-cis-decadienoyl-CoA [mitochondria] + FADH2 [mitochondria]. (No1), encoded by ACADVL.
- 2-trans-4-cis-decadienoyl-CoA + H+ + NADH => pmet_HMR_3296 in the mitochondria. (arm), encoded by DECR1 or DECR2.
- 6.4094e-05 prot_Q16698 [extracellular] + pmet_HMR_3296 [mitochondria] => NAD+ [mitochondria] + trans-3-decenoyl-CoA [mitochondria]. (No1), encoded by DECR1.
- trans-3-decenoyl-CoA => pmet_HMR_3298_REV in the mitochondria. (reversible) (arm), encoded by ECI1 or ECI2.
- 1.0175e-05 prot_P42126 [extracellular] + pmet_HMR_3298_REV [mitochondria] => (2E)-decenoyl-CoA [mitochondria]. (reversible) (No1), encoded by ECI1.
- (2E)-decenoyl-CoA => pmet_HMR_3298 in the mitochondria. (arm), encoded by ECI1 or ECI2.
- 1.0175e-05 prot_P42126 [extracellular] + pmet_HMR_3298 [mitochondria] => trans-3-decenoyl-CoA [mitochondria]. (No1), encoded by ECI1.
- 1.0175e-05 prot_O75521 [extracellular] + pmet_HMR_3298 [mitochondria] => trans-3-decenoyl-CoA [mitochondria]. (No2), encoded by ECI2.
- 1.0175e-05 prot_O75521 [extracellular] + pmet_HMR_3298_REV [mitochondria] => (2E)-decenoyl-CoA [mitochondria]. (reversible) (No2), encoded by ECI2.
- 6.4094e-05 prot_Q9NUI1 [extracellular] + pmet_HMR_3296 [mitochondria] => NAD+ [mitochondria] + trans-3-decenoyl-CoA [mitochondria]. (No2), encoded by DECR2.
- 1.4468e-05 prot_P11310 [extracellular] + pmet_HMR_3294 [mitochondria] => 2-trans-4-cis-decadienoyl-CoA [mitochondria] + FADH2 [mitochondria]. (No2), encoded by ACADM.
- 2.8637e-08 prot_Q9H845 [extracellular] + pmet_HMR_3294 [mitochondria] => 2-trans-4-cis-decadienoyl-CoA [mitochondria] + FADH2 [mitochondria]. (No3), encoded by ACAD9.
- 1.5288e-07 prot_Q08426 [extracellular] + pmet_HMR_3288 [mitochondria] => trans,cis-lauro-2,6-dienoyl-CoA [mitochondria]. (No2), encoded by EHHADH.
- 1.0175e-05 prot_P42126 [extracellular] + pmet_HMR_3288 [mitochondria] => trans,cis-lauro-2,6-dienoyl-CoA [mitochondria]. (No3), encoded by ECI1.
- 1.0175e-05 prot_O75521 [extracellular] + pmet_HMR_3288 [mitochondria] => trans,cis-lauro-2,6-dienoyl-CoA [mitochondria]. (No4), encoded by ECI2.
- 1.4468e-05 prot_P11310 [extracellular] + pmet_HMR_3284 [mitochondria] => FADH2 [mitochondria] + trans-2-cis,cis-5,8-tetradecatrienoyl-CoA [mitochondria]. (No2), encoded by ACADM.
- 2.8637e-08 prot_Q9H845 [extracellular] + pmet_HMR_3284 [mitochondria] => FADH2 [mitochondria] + trans-2-cis,cis-5,8-tetradecatrienoyl-CoA [mitochondria]. (No3), encoded by ACAD9.
- 1.4468e-05 prot_P11310 [extracellular] + pmet_HMR_3280 [mitochondria] => FADH2 [mitochondria] + trans,cis,cis-2,7,10-hexadecatrienoyl-CoA [mitochondria]. (No2), encoded by ACADM.
- 2.8637e-08 prot_Q9H845 [extracellular] + pmet_HMR_3280 [mitochondria] => FADH2 [mitochondria] + trans,cis,cis-2,7,10-hexadecatrienoyl-CoA [mitochondria]. (No3), encoded by ACAD9.
- 1.4468e-05 prot_P11310 [extracellular] + pmet_HMR_3275 [mitochondria] => FADH2 [mitochondria] + trans,cis,cis-2,9,12-octadecatrienoyl-CoA [mitochondria]. (No2), encoded by ACADM.
- 2.8637e-08 prot_Q9H845 [extracellular] + pmet_HMR_3275 [mitochondria] => FADH2 [mitochondria] + trans,cis,cis-2,9,12-octadecatrienoyl-CoA [mitochondria]. (No3), encoded by ACAD9.

Subsystem: Beta oxidation of di-unsaturated fatty acids (n-6) (mitochondrial)